A KEGG organism pathway
Organism: Mycoplasmopsis synoviae ATCC 25204 (Prokaryotes > Bacteria > Mycoplasmatota > Mycoplasmopsis)
The steps and any description are KEGG's general ones. This genome's genes are matched to them by orthology.
Only part of this genome's gene assignments is listed here.

[Reaction sequence 1]
1. Pantothenate => D-4'-Phosphopantothenate. ATP + Pantothenate <=> ADP + D-4'-Phosphopantothenate (R03018, EC 2.7.1.33). Catalysed by type III pantothenate kinase: VY93_00030.
2. D-4'-Phosphopantothenate => (R)-4'-Phosphopantothenoyl-L-cysteine. CTP + D-4'-Phosphopantothenate + L-Cysteine <=> CMP + Diphosphate + (R)-4'-Phosphopantothenoyl-L-cysteine (R04231, EC 6.3.2.5). Catalysed by phosphopantothenoylcysteine decarboxylase / phosphopantothenate---cysteine ligase: VY93_00035.
3. (R)-4'-Phosphopantothenoyl-L-cysteine => Pantetheine 4'-phosphate. (R)-4'-Phosphopantothenoyl-L-cysteine <=> Pantetheine 4'-phosphate + CO2 (R03269, EC 4.1.1.36). Catalysed by phosphopantothenoylcysteine decarboxylase / phosphopantothenate---cysteine ligase: VY93_00035.
4. Pantetheine 4'-phosphate <=> Dephospho-CoA. ATP + Pantetheine 4'-phosphate <=> Diphosphate + Dephospho-CoA (R03035, EC 2.7.7.3). Catalysed by pantetheine-phosphate adenylyltransferase: coaD (VY93_03545).
5. Dephospho-CoA => CoA. ATP + Dephospho-CoA <=> ADP + CoA (R00130, EC 2.7.1.24). Catalysed by dephospho-CoA kinase: VY93_02870.

[Further reactions]
- 3-Aminopropanal => beta-Alanine. 3-Aminopropanal + NAD+ + H2O <=> beta-Alanine + NADH + H+ (R00904, EC 1.2.1.3). Catalysed by aldehyde dehydrogenase (NAD+): VY93_00425.
- CoA + Apo-[acyl-carrier protein] => Acyl-carrier protein + Adenosine 3',5'-bisphosphate. CoA + Apo-[acyl-carrier protein] <=> Adenosine 3',5'-bisphosphate + Acyl-carrier protein (R01625, EC 2.7.8.7). Catalysed by holo-[acyl-carrier protein] synthase: VY93_00540.
- Pantetheine => Pantetheine 4'-phosphate. ATP + Pantetheine <=> ADP + Pantetheine 4'-phosphate (R02971, EC 2.7.1.33). Catalysed by type III pantothenate kinase: VY93_00030.
- N-((R)-Pantothenoyl)-L-cysteine => (R)-4'-Phosphopantothenoyl-L-cysteine. ATP + N-((R)-Pantothenoyl)-L-cysteine <=> ADP + (R)-4'-Phosphopantothenoyl-L-cysteine (R04391, EC 2.7.1.33). Catalysed by type III pantothenate kinase: VY93_00030.

This pathway is Pantothenate and CoA biosynthesis - Mycoplasmopsis synoviae ATCC 25204.
KEGG pathway mso00770
Class: Metabolism > Metabolism of cofactors and vitamins

[Modules complete in this genome]
- Coenzyme A biosynthesis, pantothenate => CoA (M00120)
